A KEGG organism pathway
Organism: Pedobacter sp. WC2423 (Prokaryotes > Bacteria > Bacteroidota > Pedobacter)
Projected from a reference pathway through KEGG orthologs, so not all of it need apply to this organism.
Only part of this genome's gene assignments is listed here.

Reactions:
3-Hydroxy-L-kynurenine => 3-Hydroxyanthranilate. 3-Hydroxy-L-kynurenine + H2O <=> 3-Hydroxyanthranilate + L-Alanine (R02668, EC 3.7.1.3). Catalysed by kynureninase: kynU (AB3G38_07975).
3-Hydroxyanthranilate => Cinnavalininate. 2 3-Hydroxyanthranilate + 4 Oxygen <=> Cinnavalininate + 2 Superoxide + 2 Hydrogen peroxide + 2 H+ (R02670, EC 1.11.1.21). Catalysed by catalase-peroxidase: katG (AB3G38_22735).
Indole-3-acetaldehyde => Indole-3-acetate. Indole-3-acetaldehyde + NAD+ + H2O <=> Indole-3-acetate + NADH + H+ (R02678, EC 1.2.1.3). Catalysed by aldehyde dehydrogenase (NAD+): AB3G38_03965.
L-Formylkynurenine => Formylanthranilate. L-Formylkynurenine + H2O <=> Formylanthranilate + L-Alanine (R03936, EC 3.7.1.3). Catalysed by kynureninase: kynU.
L-Kynurenine => Anthranilate. L-Kynurenine + H2O <=> Anthranilate + L-Alanine (R00987, EC 3.7.1.3). Catalysed by kynureninase: kynU.
2-Oxoadipate => Glutaryl-CoA. 2-Oxoadipate + CoA + NAD+ <=> Glutaryl-CoA + CO2 + NADH + H+ (R01933, EC 1.2.1.-). Catalysed by dihydrolipoyl dehydrogenase: lpdA (AB3G38_10765), lpdA (AB3G38_14295).
5-Hydroxyindoleacetaldehyde => 5-Hydroxyindoleacetate. 5-Hydroxyindoleacetaldehyde + NAD+ + H2O <=> 5-Hydroxyindoleacetate + H+ + NADH (R04903, EC 1.2.1.3). Catalysed by aldehyde dehydrogenase (NAD+): AB3G38_03965.

This pathway is Tryptophan metabolism - Pedobacter sp. WC2423.
KEGG pathway pedo00380
Class: Metabolism > Amino acid metabolism
